One subsystem of AGORA2 Cronobacter sakazakii ATCC BAA 894, a genome-scale metabolic model of Cronobacter sakazakii ATCC BAA 894, version 2.01: 14 reactions and 22 genes.

reaction | equation | compartment | EC | gene rule | PMID
3-deoxy-D-arabino-heptulosonate 7-phosphate synthetase | D-Erythrose 4-phosphate + Water + Phosphoenolpyruvate -> 2-Dehydro-3-deoxy-D-arabino-heptonate 7-phosphate + hydrogenphosphate | cytosol | 4.1.2.15 | (g.683.peg.966 or g.683.peg.1873 or g.683.peg.3255) and unknown genes | -
3-dehydroquinate synthase | 2-Dehydro-3-deoxy-D-arabino-heptonate 7-phosphate -> 3-Dehydroquinate + hydrogenphosphate | cytosol | 4.2.3.4 | g.683.peg.3292 | -
3-dehydroquinate dehydratase, irreversible | 3-Dehydroquinate -> 3-Dehydroshikimate + Water | cytosol | 4.2.1.10 | g.683.peg.2291 | -
shikimate dehydrogenase | 3-Dehydroshikimate + proton + Nicotinamide adenine dinucleotide phosphate - reduced <-> Nicotinamide adenine dinucleotide phosphate + Shikimate | cytosol | 1.1.1.25 | g.683.peg.3072 | -
shikimate kinase | ATP + Shikimate -> ADP + proton + Shikimate 5-phosphate | cytosol | 2.7.1.71 | 290339.8.peg.2604 or 290339.8.peg.3877 | -
3-phosphoshikimate 1-carboxyvinyltransferase | Phosphoenolpyruvate + Shikimate 5-phosphate <-> 5-O-(1-Carboxyvinyl)-3-phosphoshikimate + hydrogenphosphate | cytosol | 2.5.1.19 | 290339.8.peg.2165 | -
chorismate synthase | 5-O-(1-Carboxyvinyl)-3-phosphoshikimate -> chorismate + hydrogenphosphate | cytosol | 4.2.3.5 | 290339.8.peg.786 | -
chorismate mutase | chorismate -> Prephenate | cytosol | 5.4.99.5 | 290339.8.peg.579 or 290339.8.peg.581 | -
L-arogenate:2-oxoglutarate aminotransferase | L-Arogenate + Oxaloacetate <-> L-aspartate + Prephenate | cytosol | 2.6.1.57 | 290339.8.peg.1062 or 290339.8.peg.1312 or 290339.8.peg.2144 or 290339.8.peg.2516 or 290339.8.peg.4012 or 290339.8.peg.89 | -
prephenate dehydratase | proton + Prephenate -> Carbon dioxide + Water + keto-phenylpyruvate | cytosol | 4.2.1.51 | 290339.8.peg.581 | -
Phenylalanine Transaminase | 2-Oxoglutarate + L-phenylalanine <-> L-glutamate + keto-phenylpyruvate | cytosol | 2.6.1.1, 2.6.1.42, 2.6.1.5, 2.6.1.57, 2.6.1.58, 2.6.1.9 | 290339.8.1062.peg | -
Phenylpyruvate:Oxygen Oxidoreductase (Hydroxylating, Decarboxylating) | O2 + keto-phenylpyruvate -> 2-Hydroxyphenylacetate + Carbon dioxide | cytosol | 1.13.11.27 | g.683.peg.4014 or g.683.peg.4014 | -
L-Phenylalanine Carboxy-Lyase | proton + L-phenylalanine -> Carbon dioxide + 2-phenylethanamine | cytosol | 4.1.1.28, 4.1.1.53 | g.683.peg.2263 | -
Quinate:pyrroloquinoline-quinone 5-oxidoreductase | Pyrroloquinoline-quinone + Quinate -> 3-Dehydroquinate + Reduced pyrroloquinoline-quinone | cytosol | 1.1.99.25 | g.683.peg.1807 | -

Subsystem: Phenylalanine metabolism